One subsystem of AGORA2 Streptococcus pneumoniae INV200, a genome-scale metabolic model of Streptococcus pneumoniae INV200, version 2.01: 6 reactions and 4 genes.

- L-arabinitol + NADP+ <=> L-arabinose + H+ + NADPH in the cytosol. L-arabinitol:NADP oxidoreductase (EC 1.1.1.21), encoded by SPNINV200_RS07040. MetaNetX MNXR757.
- L-arabinose <=> L-Ribulose in the cytosol. L-arabinose isomerase (EC 5.3.1.4), no gene assigned. MetaNetX MNXR5440.
- 2-Dehydro-3-deoxy-D-gluconate + ATP => 2-Dehydro-3-deoxy-D-gluconate 6-phosphate + ADP + H+ in the cytosol. 2-dehydro-3-deoxygluconokinase (EC 2.7.1.178, 2.7.1.45), encoded by SPNINV200_RS01520.
- L-Ribulose 5-phosphate <=> L-Xylulose 5-phosphate in the cytosol. L-ribulose-5-phosphate 3-epimerase (EC 5.1.3.22, 5.-.-.-), encoded by 869216.3.2030_38.peg. MetaNetX MNXR5347.
- L-Ribulose 5-phosphate <=> D-xylulose 5-phosphate(2-) in the cytosol. L-ribulose-phosphate 4-epimerase (EC 5.1.3.4), encoded by SPNINV200_RS09955. MetaNetX MNXR4588.
- aldehydo-D-xylose <=> D-xylulose in the cytosol. xylose isomerase (EC 5.3.1.5), no gene assigned. MetaNetX MNXR93714.

Genes: SPNINV200_RS07040, SPNINV200_RS01520, 869216.3.2030_38.peg, SPNINV200_RS09955

Subsystem: Pentose and glucuronate interconversions